One subsystem of Path2Models BMID000000141267, a genome-scale metabolic model of Hydrogenobacter thermophilus (strain DSM 6534 / IAM 12695 / TK-6): 2 reactions and 2 genes.
The model assigns no subsystems; reactions are grouped by the KEGG pathway of their KEGG reaction, so a group may be only a fragment of its pathway. Arrows are two-way because the pipeline did not curate directions.

1. primary_alcohol:NAD+ oxidoreductase, EC 1.1.1.1, 1.1.1.71
   H(+) + NADH(2-) + aldehyde ⇌ NAD(+) + a primary alcohol  (intracellular)
   Genes: HTH_0308

2. Palmitate:CoA ligase (AMP-forming), EC 6.2.1.12, 6.2.1.3
   diphosphate(3-) + AMP + palmitoyl-CoA ⇌ palmitate + CoA + ATP  (intracellular)
   Genes: HTH_0202

Genes: HTH_0308, HTH_0202

Subsystem: Fatty acid degradation